# Biosynthesis of secondary metabolites - Parabacteroides absconsus
KEGG pathway pabc01110
Organism: Parabacteroides absconsus (Prokaryotes > Bacteria > Bacteroidota > Parabacteroides)
Genes are placed on KEGG's reference pathway by orthology. The organism may not use every step.
Only part of this genome's gene assignments is listed here.
Class: Pathway map

## Histidine biosynthesis, PRPP => histidine (module M00026, complete in this genome)
Step 1: 5-Phospho-alpha-D-ribose 1-diphosphate <=> 1-(5-Phospho-D-ribosyl)-ATP. 1-(5-Phospho-D-ribosyl)-ATP + Diphosphate <=> ATP + 5-Phospho-alpha-D-ribose 1-diphosphate (R01071, EC 2.4.2.17). Catalysed by ATP phosphoribosyltransferase: hisG (NEE14_003240).
Step 2: 1-(5-Phospho-D-ribosyl)-ATP <=> Phosphoribosyl-AMP. 1-(5-Phospho-D-ribosyl)-ATP + H2O <=> Phosphoribosyl-AMP + Diphosphate (R04035, EC 3.6.1.31). Catalysed by phosphoribosyl-AMP cyclohydrolase / phosphoribosyl-ATP pyrophosphohydrolase: hisIE (NEE14_004730).
Step 3: Phosphoribosyl-AMP <=> 5-(5-Phospho-D-ribosylaminoformimino)-1-(5-phosphoribosyl)-imidazole-4-carboxamide. Phosphoribosyl-AMP + H2O <=> 5-(5-Phospho-D-ribosylaminoformimino)-1-(5-phosphoribosyl)-imidazole-4-carboxamide (R04037, EC 3.5.4.19). Catalysed by phosphoribosyl-AMP cyclohydrolase / phosphoribosyl-ATP pyrophosphohydrolase: hisIE.
Step 4: 5-(5-Phospho-D-ribosylaminoformimino)-1-(5-phosphoribosyl)-imidazole-4-carboxamide <=> N-(5'-Phospho-D-1'-ribulosylformimino)-5-amino-1-(5''-phospho-D-ribosyl)-4-imidazolecarboxamide (R04640, EC 5.3.1.16). Catalysed by phosphoribosylformimino-5-aminoimidazole carboxamide ribotide isomerase: hisA (NEE14_004740).
Step 5: N-(5'-Phospho-D-1'-ribulosylformimino)-5-amino-1-(5''-phospho-D-ribosyl)-4-imidazolecarboxamide <=> D-erythro-1-(Imidazol-4-yl)glycerol 3-phosphate. N-(5'-Phospho-D-1'-ribulosylformimino)-5-amino-1-(5''-phospho-D-ribosyl)-4-imidazolecarboxamide + L-Glutamine <=> D-erythro-1-(Imidazol-4-yl)glycerol 3-phosphate + 1-(5'-Phosphoribosyl)-5-amino-4-imidazolecarboxamide + L-Glutamate (R04558, EC 4.3.2.10). Catalysed by imidazole glycerol-phosphate synthase subunit HisF: hisF (NEE14_004735); imidazole glycerol-phosphate synthase subunit HisH: hisH (NEE14_004745).
Step 6: D-erythro-1-(Imidazol-4-yl)glycerol 3-phosphate <=> 3-(Imidazol-4-yl)-2-oxopropyl phosphate. D-erythro-1-(Imidazol-4-yl)glycerol 3-phosphate <=> 3-(Imidazol-4-yl)-2-oxopropyl phosphate + H2O (R03457, EC 4.2.1.19). Catalysed by imidazoleglycerol-phosphate dehydratase / histidinol-phosphatase: hisB (NEE14_003225).
Step 7: 3-(Imidazol-4-yl)-2-oxopropyl phosphate <=> L-Histidinol phosphate. L-Histidinol phosphate + 2-Oxoglutarate <=> 3-(Imidazol-4-yl)-2-oxopropyl phosphate + L-Glutamate (R03243, EC 2.6.1.9). Catalysed by histidinol-phosphate aminotransferase: hisC (NEE14_003230).
Step 8: L-Histidinol phosphate <=> L-Histidinol. L-Histidinol phosphate + H2O <=> L-Histidinol + Orthophosphate (R03013, EC 3.1.3.15). Catalysed by imidazoleglycerol-phosphate dehydratase / histidinol-phosphatase: hisB; histidinol-phosphatase (PHP family): NEE14_001055.
Step 9: L-Histidinol <=> L-Histidinal. L-Histidinol + NAD+ <=> L-Histidinal + NADH + H+ (R03012, EC 1.1.1.23). Catalysed by histidinol dehydrogenase: hisD (NEE14_003235).
Step 10: L-Histidinal <=> L-Histidine. L-Histidinal + H2O + NAD+ <=> L-Histidine + NADH + H+ (R01163, EC 1.1.1.23). Catalysed by histidinol dehydrogenase: hisD.

## Valine/isoleucine biosynthesis, pyruvate => valine / 2-oxobutanoate => isoleucine (module M00019, complete in this genome)
Step 1: Pyruvate <=> (S)-2-Acetolactate. (S)-2-Acetolactate + CO2 <=> 2 Pyruvate (R00226, EC 2.2.1.6). Catalysed by acetolactate synthase I/II/III large subunit: ilvB (NEE14_015735); acetolactate synthase I/III small subunit: ilvN (NEE14_015740).
Step 2: (S)-2-Acetolactate <=> 3-Hydroxy-3-methyl-2-oxobutanoic acid (R05071, EC 1.1.1.86). Catalysed by ketol-acid reductoisomerase: ilvC (NEE14_015750).
Step 3: 3-Hydroxy-3-methyl-2-oxobutanoic acid <=> (R)-2,3-Dihydroxy-3-methylbutanoate. (R)-2,3-Dihydroxy-3-methylbutanoate + NADP+ <=> 3-Hydroxy-3-methyl-2-oxobutanoic acid + NADPH + H+ (R04440, EC 1.1.1.86). Catalysed by ketol-acid reductoisomerase: ilvC.
* Alternative to steps 2-3: (S)-2-Acetolactate => (R)-2,3-Dihydroxy-3-methylbutanoate. (R)-2,3-Dihydroxy-3-methylbutanoate + NADP+ <=> (S)-2-Acetolactate + NADPH + H+ (R04439, EC 1.1.1.86). Catalysed by ketol-acid reductoisomerase: ilvC.
Step 4: (R)-2,3-Dihydroxy-3-methylbutanoate <=> 3-Methyl-2-oxobutanoic acid. (R)-2,3-Dihydroxy-3-methylbutanoate <=> 3-Methyl-2-oxobutanoic acid + H2O (R04441, EC 4.2.1.9). Catalysed by dihydroxy-acid dehydratase: ilvD (NEE14_015730).
Step 5: 3-Methyl-2-oxobutanoic acid <=> L-Valine. Reaction R01214.
Step 6: New starting compound: 2-Oxobutanoate <=> (S)-2-Aceto-2-hydroxybutanoate. Pyruvate + 2-Oxobutanoate <=> (S)-2-Aceto-2-hydroxybutanoate + CO2 (R08648, EC 2.2.1.6). Catalysed by acetolactate synthase I/II/III large subunit: ilvB; acetolactate synthase I/III small subunit: ilvN.
Step 7: (S)-2-Aceto-2-hydroxybutanoate <=> (R)-3-Hydroxy-3-methyl-2-oxopentanoate (R05069, EC 1.1.1.86). Catalysed by ketol-acid reductoisomerase: ilvC.
Step 8: (R)-3-Hydroxy-3-methyl-2-oxopentanoate <=> (R)-2,3-Dihydroxy-3-methylpentanoate. (R)-2,3-Dihydroxy-3-methylpentanoate + NADP+ <=> (R)-3-Hydroxy-3-methyl-2-oxopentanoate + NADPH + H+ (R05068, EC 1.1.1.86). Catalysed by ketol-acid reductoisomerase: ilvC.
Step 9: (R)-2,3-Dihydroxy-3-methylpentanoate <=> (S)-3-Methyl-2-oxopentanoic acid. (R)-2,3-Dihydroxy-3-methylpentanoate <=> (S)-3-Methyl-2-oxopentanoic acid + H2O (R05070, EC 4.2.1.9). Catalysed by dihydroxy-acid dehydratase: ilvD.
Step 10: (S)-3-Methyl-2-oxopentanoic acid <=> L-Isoleucine. Reaction R02199.

## Lysine biosynthesis, DAP aminotransferase pathway, aspartate => lysine (module M00527, complete in this genome)
Step 1: L-Aspartate <=> 4-Phospho-L-aspartate. ATP + L-Aspartate <=> ADP + 4-Phospho-L-aspartate (R00480, EC 2.7.2.4). Catalysed by bifunctional aspartokinase / homoserine dehydrogenase 1: thrA (NEE14_007165).
Step 2: 4-Phospho-L-aspartate <=> L-Aspartate 4-semialdehyde. L-Aspartate 4-semialdehyde + Orthophosphate + NADP+ <=> 4-Phospho-L-aspartate + NADPH + H+ (R02291, EC 1.2.1.11). Catalysed by aspartate-semialdehyde dehydrogenase: NEE14_011495.
Step 3: L-Aspartate 4-semialdehyde <=> (2S,4S)-4-Hydroxy-2,3,4,5-tetrahydrodipicolinate. L-Aspartate 4-semialdehyde + Pyruvate <=> (2S,4S)-4-Hydroxy-2,3,4,5-tetrahydrodipicolinate + H2O (R10147, EC 4.3.3.7). Catalysed by 4-hydroxy-tetrahydrodipicolinate synthase: dapA (NEE14_001745).
Step 4: (2S,4S)-4-Hydroxy-2,3,4,5-tetrahydrodipicolinate <=> 2,3,4,5-Tetrahydrodipicolinate. 2,3,4,5-Tetrahydrodipicolinate + NAD+ + H2O <=> (2S,4S)-4-Hydroxy-2,3,4,5-tetrahydrodipicolinate + NADH + H+ (R04198, EC 1.17.1.8). Catalysed by 4-hydroxy-tetrahydrodipicolinate reductase: dapB (NEE14_012820). Alternatively: 2,3,4,5-Tetrahydrodipicolinate + NADP+ + H2O <=> (2S,4S)-4-Hydroxy-2,3,4,5-tetrahydrodipicolinate + NADPH + H+ (R04199, EC 1.17.1.8). Catalysed by 4-hydroxy-tetrahydrodipicolinate reductase: dapB.
Step 5: 2,3,4,5-Tetrahydrodipicolinate <=> LL-2,6-Diaminoheptanedioate. Reaction R07613.
Step 6: LL-2,6-Diaminoheptanedioate <=> meso-2,6-Diaminoheptanedioate (R02735, EC 5.1.1.7). Catalysed by diaminopimelate epimerase: dapF (NEE14_004815).
Step 7: meso-2,6-Diaminoheptanedioate <=> L-Lysine. meso-2,6-Diaminoheptanedioate <=> L-Lysine + CO2 (R00451, EC 4.1.1.20). Catalysed by diaminopimelate decarboxylase: lysA (NEE14_004715).

## Tryptophan biosynthesis, chorismate => tryptophan (module M00023, complete in this genome)
Step 1: Chorismate <=> Anthranilate. Chorismate + Ammonia <=> Anthranilate + Pyruvate + H2O (R00985, EC 4.1.3.27). Catalysed by anthranilate synthase component II: NEE14_006840, NEE14_012625. Alternatively: Chorismate + L-Glutamine <=> Anthranilate + Pyruvate + L-Glutamate (R00986, EC 4.1.3.27). Catalysed by anthranilate synthase component II: NEE14_006840, NEE14_012625.
Step 2: Anthranilate <=> N-(5-Phospho-D-ribosyl)anthranilate. Reaction R01073.
Step 3: N-(5-Phospho-D-ribosyl)anthranilate <=> 1-(2-Carboxyphenylamino)-1-deoxy-D-ribulose 5-phosphate. Reaction R03509.
Step 4: 1-(2-Carboxyphenylamino)-1-deoxy-D-ribulose 5-phosphate <=> Indoleglycerol phosphate. 1-(2-Carboxyphenylamino)-1-deoxy-D-ribulose 5-phosphate <=> Indoleglycerol phosphate + CO2 + H2O (R03508, EC 4.1.1.48). Catalysed by indole-3-glycerol phosphate synthase: trpC (NEE14_006850).
Step 5: Indoleglycerol phosphate <=> L-Tryptophan. L-Serine + Indoleglycerol phosphate <=> L-Tryptophan + D-Glyceraldehyde 3-phosphate + H2O (R02722, EC 4.2.1.20). Catalysed by tryptophan synthase alpha chain: trpA (NEE14_006860).

## Leucine biosynthesis, 2-oxoisovalerate => 2-oxoisocaproate (module M00432, complete in this genome)
Step 1: 3-Methyl-2-oxobutanoic acid + Acetyl-CoA <=> alpha-Isopropylmalate. Reaction R01213.
Step 2: alpha-Isopropylmalate <=> (2R,3S)-3-Isopropylmalate. alpha-Isopropylmalate <=> 2-Isopropylmaleate + H2O (R03968, EC 4.2.1.33). Catalysed by 3-isopropylmalate/(R)-2-methylmalate dehydratase large subunit: leuC (NEE14_007395); 3-isopropylmalate/(R)-2-methylmalate dehydratase small subunit: leuD (NEE14_007385). Then: (2R,3S)-3-Isopropylmalate <=> 2-Isopropylmaleate + H2O (R04001, EC 4.2.1.33). Catalysed by 3-isopropylmalate/(R)-2-methylmalate dehydratase large subunit: leuC; 3-isopropylmalate/(R)-2-methylmalate dehydratase small subunit: leuD.
Step 3: (2R,3S)-3-Isopropylmalate => 4-Methyl-2-oxopentanoate. (2R,3S)-3-Isopropylmalate + NAD+ <=> (2S)-2-Isopropyl-3-oxosuccinate + NADH + H+ (R04426, EC 1.1.1.85). Catalysed by 3-isopropylmalate dehydrogenase: leuB (NEE14_007375). Then: 4-Methyl-2-oxopentanoate + CO2 <=> (2S)-2-Isopropyl-3-oxosuccinate (R01652). Non-enzymatic.

## dTDP-L-Rha biosynthesis, Glc-1P => dTDP-L-Rha (module M00793, complete in this genome)
Step 1: D-Glucose 1-phosphate <=> dTDP-glucose. dTTP + D-Glucose 1-phosphate <=> Diphosphate + dTDP-glucose (R02328, EC 2.7.7.24). Catalysed by glucose-1-phosphate thymidylyltransferase: rfbA (NEE14_002290).
Step 2: dTDP-glucose <=> dTDP-4-oxo-6-deoxy-D-glucose. dTDP-glucose <=> dTDP-4-oxo-6-deoxy-D-glucose + H2O (R06513, EC 4.2.1.46). Catalysed by dTDP-glucose 4,6-dehydratase: rfbB (NEE14_005375).
Step 3: dTDP-4-oxo-6-deoxy-D-glucose <=> dTDP-4-dehydro-beta-L-rhamnose (R06514, EC 5.1.3.13). Catalysed by dTDP-4-dehydrorhamnose 3,5-epimerase: rfbC (NEE14_005370).
Step 4: dTDP-4-dehydro-beta-L-rhamnose <=> dTDP-L-rhamnose. Reaction R02777.

## Threonine biosynthesis, aspartate => homoserine => threonine (module M00018, partly present)
Step 1: L-Aspartate <=> 4-Phospho-L-aspartate. Reaction R00480 (thrA), as in step 1 of module M00527.
Step 2: 4-Phospho-L-aspartate <=> L-Aspartate 4-semialdehyde. Reaction R02291 (NEE14_011495), as in step 2 of module M00527.
Step 3: L-Aspartate 4-semialdehyde <=> L-Homoserine. L-Homoserine + NAD+ <=> L-Aspartate 4-semialdehyde + NADH + H+ (R01773, EC 1.1.1.3). Catalysed by bifunctional aspartokinase / homoserine dehydrogenase 1: thrA. Alternatively: L-Homoserine + NADP+ <=> L-Aspartate 4-semialdehyde + NADPH + H+ (R01775, EC 1.1.1.3). Catalysed by bifunctional aspartokinase / homoserine dehydrogenase 1: thrA.
Step 4: L-Homoserine <=> O-Phospho-L-homoserine. Reaction R01771.
Step 5: O-Phospho-L-homoserine <=> L-Threonine. O-Phospho-L-homoserine + H2O <=> L-Threonine + Orthophosphate (R01466, EC 4.2.3.1). Catalysed by threonine synthase: thrC (NEE14_007155).

## C10-C20 isoprenoid biosynthesis, bacteria (module M00364, partly present)
Step 1: Dimethylallyl diphosphate + Isopentenyl diphosphate <=> Geranyl diphosphate. Dimethylallyl diphosphate + Isopentenyl diphosphate <=> Diphosphate + Geranyl diphosphate (R01658, EC 2.5.1.1). Catalysed by geranylgeranyl diphosphate synthase, type II: NEE14_008935.
Step 2: Geranyl diphosphate + Isopentenyl diphosphate <=> trans,trans-Farnesyl diphosphate. Geranyl diphosphate + Isopentenyl diphosphate <=> Diphosphate + trans,trans-Farnesyl diphosphate (R02003, EC 2.5.1.10). Catalysed by geranylgeranyl diphosphate synthase, type II: NEE14_008935.
Step 3: trans,trans-Farnesyl diphosphate + Isopentenyl diphosphate <=> Geranylgeranyl diphosphate. trans,trans-Farnesyl diphosphate + Isopentenyl diphosphate <=> Diphosphate + Geranylgeranyl diphosphate (R02061, EC 2.5.1.29). Catalysed by geranylgeranyl diphosphate synthase, type II: NEE14_008935.

## Pantothenate biosynthesis, valine/L-aspartate => pantothenate (module M00119, partly present)
Step 1: L-Valine <=> 3-Methyl-2-oxobutanoic acid. Reaction R01214.
Step 2: 3-Methyl-2-oxobutanoic acid <=> 2-Dehydropantoate. 5,10-Methylenetetrahydrofolate + 3-Methyl-2-oxobutanoic acid + H2O <=> Tetrahydrofolate + 2-Dehydropantoate (R01226, EC 2.1.2.11). Catalysed by 3-methyl-2-oxobutanoate hydroxymethyltransferase: panB (NEE14_003510).
Step 3: 2-Dehydropantoate <=> (R)-Pantoate. Reaction R02472.
Step 4: New starting compound: L-Aspartate <=> beta-Alanine. L-Aspartate <=> beta-Alanine + CO2 (R00489, EC 4.1.1.11). Catalysed by aspartate 1-decarboxylase: panD (NEE14_000890).
Step 5: (R)-Pantoate + beta-Alanine <=> Pantothenate. ATP + (R)-Pantoate + beta-Alanine <=> AMP + Diphosphate + Pantothenate (R02473, EC 6.3.2.1). Catalysed by pantoate--beta-alanine ligase: panC (NEE14_000885).

## Further reactions
* Isochorismate <=> 2-Succinyl-5-enolpyruvyl-6-hydroxy-3-cyclohexene-1-carboxylate. Isochorismate + 2-Oxoglutarate <=> 2-Succinyl-5-enolpyruvyl-6-hydroxy-3-cyclohexene-1-carboxylate + CO2 (R08165, EC 2.2.1.9). Catalysed by 2-succinyl-5-enolpyruvyl-6-hydroxy-3-cyclohexene-1-carboxylate synthase: menD (NEE14_002605).
* 2-Succinylbenzoyl-CoA <=> 1,4-Dihydroxy-2-naphthoyl-CoA. 2-Succinylbenzoyl-CoA <=> 1,4-Dihydroxy-2-naphthoyl-CoA + H2O (R07263, EC 4.1.3.36). Catalysed by naphthoate synthase: menB (NEE14_004910).
* L-Glutamate <=> L-Glutamyl-tRNA(Glu). tRNA(Glu) + L-Glutamate + ATP <=> L-Glutamyl-tRNA(Glu) + Diphosphate + AMP (R05578, EC 6.1.1.17). Catalysed by glutamyl-tRNA synthetase: gltX (NEE14_008455).
* Hydrogen peroxide <=> Oxygen. 2 Hydrogen peroxide <=> Oxygen + 2 H2O (R00009, EC 1.11.1.6). Catalysed by catalase: NEE14_014670.
* Glycine <=> L-Serine. 5,10-Methylenetetrahydrofolate + Glycine + H2O <=> Tetrahydrofolate + L-Serine (R00945, EC 2.1.2.1). Catalysed by glycine hydroxymethyltransferase: glyA (NEE14_003090).
* Glycine <=> Ammonia. Glycine + Tetrahydrofolate + NAD+ <=> 5,10-Methylenetetrahydrofolate + Ammonia + CO2 + NADH + H+ (R01221, EC 1.4.1.27). Catalysed by glycine cleavage system P protein (glycine dehydrogenase): gcvP (NEE14_015625); dihydrolipoyl dehydrogenase: lpdA (NEE14_011455); glycine cleavage system T protein (aminomethyltransferase): gcvT (NEE14_005420); glycine cleavage system H protein: gcvH (NEE14_012185).
* 2,5-Diamino-6-(5-phospho-D-ribosylamino)pyrimidin-4(3H)-one <=> 5-Amino-6-(5'-phosphoribosylamino)uracil. 2,5-Diamino-6-(5-phospho-D-ribosylamino)pyrimidin-4(3H)-one + H2O <=> 5-Amino-6-(5'-phosphoribosylamino)uracil + Ammonia (R03459, EC 3.5.4.26). Catalysed by diaminohydroxyphosphoribosylaminopyrimidine deaminase / 5-amino-6-(5-phosphoribosylamino)uracil reductase: ribD (NEE14_009110).
* 5-Amino-6-(5'-phosphoribosylamino)uracil <=> 5-Amino-6-(5'-phospho-D-ribitylamino)uracil. 5-Amino-6-(5'-phospho-D-ribitylamino)uracil + NADP+ <=> 5-Amino-6-(5'-phosphoribosylamino)uracil + NADPH + H+ (R03458, EC 1.1.1.193). Catalysed by diaminohydroxyphosphoribosylaminopyrimidine deaminase / 5-amino-6-(5-phosphoribosylamino)uracil reductase: ribD.
* 5-Amino-6-(1-D-ribitylamino)uracil + L-3,4-Dihydroxybutan-2-one 4-phosphate <=> 6,7-Dimethyl-8-(D-ribityl)lumazine. 5-Amino-6-(1-D-ribitylamino)uracil + L-3,4-Dihydroxybutan-2-one 4-phosphate <=> 6,7-Dimethyl-8-(D-ribityl)lumazine + 2 H2O + Orthophosphate (R04457, EC 2.5.1.78). Catalysed by 6,7-dimethyl-8-ribityllumazine synthase: ribH (NEE14_008060).
* Demethylmenaquinol <=> Menaquinol. Demethylmenaquinol + S-Adenosyl-L-methionine <=> Menaquinol + S-Adenosyl-L-homocysteine (R09736, EC 2.1.1.163). Catalysed by demethylmenaquinone methyltransferase / 2-methoxy-6-polyprenyl-1,4-benzoquinol methylase: ubiE (NEE14_005065).
* 2-Methoxy-6-all-trans-polyprenyl-1,4-benzoquinol <=> 5-Methoxy-2-methyl-3-(all-trans-polyprenyl)benzene-1,4-diol. S-Adenosyl-L-methionine + 2-Methoxy-6-all-trans-polyprenyl-1,4-benzoquinol <=> S-Adenosyl-L-homocysteine + 5-Methoxy-2-methyl-3-(all-trans-polyprenyl)benzene-1,4-diol (R09737, EC 2.1.1.201). Catalysed by demethylmenaquinone methyltransferase / 2-methoxy-6-polyprenyl-1,4-benzoquinol methylase: ubiE.
* D-Mannose 6-phosphate <=> D-Mannose 1-phosphate (R01818, EC 5.4.2.8). Catalysed by phosphomannomutase: glmM (NEE14_000945).
* D-Glyceraldehyde 3-phosphate + Pyruvate <=> 1-Deoxy-D-xylulose 5-phosphate. Pyruvate + D-Glyceraldehyde 3-phosphate <=> 1-Deoxy-D-xylulose 5-phosphate + CO2 (R05636, EC 2.2.1.7). Catalysed by 1-deoxy-D-xylulose-5-phosphate synthase: dxs (NEE14_010460).
* 4-(Cytidine 5'-diphospho)-2-C-methyl-D-erythritol <=> 2-Phospho-4-(cytidine 5'-diphospho)-2-C-methyl-D-erythritol. 4-(Cytidine 5'-diphospho)-2-C-methyl-D-erythritol + ATP <=> 2-Phospho-4-(cytidine 5'-diphospho)-2-C-methyl-D-erythritol + ADP (R05634, EC 2.7.1.148). Catalysed by 4-diphosphocytidyl-2-C-methyl-D-erythritol kinase: ispE (NEE14_003615).
* 2-Phospho-4-(cytidine 5'-diphospho)-2-C-methyl-D-erythritol <=> 2-C-Methyl-D-erythritol 2,4-cyclodiphosphate. 2-Phospho-4-(cytidine 5'-diphospho)-2-C-methyl-D-erythritol <=> 2-C-Methyl-D-erythritol 2,4-cyclodiphosphate + CMP (R05637, EC 4.6.1.12). Catalysed by 2-C-methyl-D-erythritol 2,4-cyclodiphosphate synthase: ispF (NEE14_010380).
* Indoleglycerol phosphate <=> Indole. Indoleglycerol phosphate <=> Indole + D-Glyceraldehyde 3-phosphate (R02340, EC 4.2.1.20). Catalysed by tryptophan synthase alpha chain: trpA.
* L-Methionine <=> S-Adenosyl-L-methionine. Orthophosphate + Diphosphate + S-Adenosyl-L-methionine <=> ATP + L-Methionine + H2O (R00177, EC 2.5.1.6). Catalysed by S-adenosylmethionine synthetase: metK (NEE14_009570).
* 2-Dehydro-3-deoxy-D-arabino-heptonate 7-phosphate <=> 3-Dehydroquinate. 2-Dehydro-3-deoxy-D-arabino-heptonate 7-phosphate <=> 3-Dehydroquinate + Orthophosphate (R03083, EC 4.2.3.4). Catalysed by 3-dehydroquinate synthase: aroB (NEE14_013190).
* 3-Dehydroquinate <=> 3-Dehydroshikimate. 3-Dehydroquinate <=> 3-Dehydroshikimate + H2O (R03084, EC 4.2.1.10). Catalysed by 3-dehydroquinate dehydratase II: aroQ (NEE14_010565).
* 5-O-(1-Carboxyvinyl)-3-phosphoshikimate <=> Chorismate. 5-O-(1-Carboxyvinyl)-3-phosphoshikimate <=> Chorismate + Orthophosphate (R01714, EC 4.2.3.5). Catalysed by chorismate synthase: aroC (NEE14_000195).
* Amylose <=> Starch (R02110, EC 2.4.1.18). Catalysed by 1,4-alpha-glucan branching enzyme: NEE14_015550.
* L-Glutamine <=> Carbamoyl phosphate. 2 ATP + L-Glutamine + HCO3- + H2O <=> 2 ADP + Orthophosphate + L-Glutamate + Carbamoyl phosphate (R00575, EC 6.3.5.5). Catalysed by carbamoyl-phosphate synthase large subunit: carB (NEE14_002020), carB (NEE14_008980); carbamoyl-phosphate synthase small subunit: carA (NEE14_002015).
* N-(L-Arginino)succinate <=> L-Arginine. N-(L-Arginino)succinate <=> Fumarate + L-Arginine (R01086, EC 4.3.2.1). Catalysed by argininosuccinate lyase: argH (NEE14_009805).
* Phenylpyruvate <=> L-Phenylalanine. L-Phenylalanine + 2-Oxoglutarate <=> Phenylpyruvate + L-Glutamate (R00694, EC 2.6.1.1, 2.6.1.9). Catalysed by aspartate aminotransferase: NEE14_013825, NEE14_015675; histidinol-phosphate aminotransferase: hisC.
* O-Acetyl-L-serine + Hydrogen sulfide <=> L-Cysteine. O-Acetyl-L-serine + Hydrogen sulfide <=> L-Cysteine + Acetate (R00897, EC 2.5.1.47). Catalysed by cysteine synthase: cysK (NEE14_008395).
* Acyl-carrier protein + Malonyl-CoA <=> Malonyl-[acyl-carrier protein]. Malonyl-CoA + Acyl-carrier protein <=> CoA + Malonyl-[acyl-carrier protein] (R01626, EC 2.3.1.39). Catalysed by [acyl-carrier-protein] S-malonyltransferase: fabD (NEE14_000800).
* Malonyl-CoA <=> Dodecanoyl-[acyl-carrier protein]. Malonyl-CoA + Acetyl-CoA <=> Dodecanoyl-[acyl-carrier protein] (R11671). Catalysed by 3-oxoacyl-[acyl-carrier protein] reductase: NEE14_007035; [acyl-carrier-protein] S-malonyltransferase: fabD.
* L-Aspartate <=> Oxaloacetate. L-Aspartate + 2-Oxoglutarate <=> Oxaloacetate + L-Glutamate (R00355, EC 2.6.1.1). Catalysed by aspartate aminotransferase: NEE14_013825, NEE14_015675.
* Oxaloacetate <=> Phosphoenolpyruvate. ATP + Oxaloacetate <=> ADP + Phosphoenolpyruvate + CO2 (R00341, EC 4.1.1.49). Catalysed by phosphoenolpyruvate carboxykinase (ATP): pckA (NEE14_012535).
* Pyruvate <=> Phosphoenolpyruvate. ATP + Pyruvate <=> ADP + Phosphoenolpyruvate (R00200, EC 2.7.1.40). Catalysed by pyruvate kinase: pyk (NEE14_010570).
* Pyruvate <=> Acetyl-CoA. Pyruvate + CoA + NAD+ <=> Acetyl-CoA + CO2 + NADH + H+ (R00209, EC 1.2.1.104). Catalysed by dihydrolipoyl dehydrogenase: lpdA.
* Pyruvate <=> Acetyl-CoA. 2 Reduced ferredoxin + Acetyl-CoA + CO2 + 2 H+ <=> 2 Oxidized ferredoxin + Pyruvate + CoA (R01196, EC 1.2.7.1, 1.2.7.11). Catalysed by 2-oxoglutarate/2-oxoacid ferredoxin oxidoreductase subunit alpha: NEE14_002500; 2-oxoglutarate/2-oxoacid ferredoxin oxidoreductase subunit beta: NEE14_012745; pyruvate-ferredoxin/flavodoxin oxidoreductase: nifJ (NEE14_004030).
* L-Tyrosine <=> 3-(4-Hydroxyphenyl)pyruvate. L-Tyrosine + 2-Oxoglutarate <=> 3-(4-Hydroxyphenyl)pyruvate + L-Glutamate (R00734, EC 2.6.1.1, 2.6.1.9). Catalysed by aspartate aminotransferase: NEE14_013825, NEE14_015675; histidinol-phosphate aminotransferase: hisC.
* Dimethylallyl diphosphate <=> tRNA containing 6-isopentenyladenosine. Dimethylallyl diphosphate + tRNA adenine <=> Diphosphate + tRNA containing 6-isopentenyladenosine (R01122, EC 2.5.1.75). Catalysed by tRNA dimethylallyltransferase: miaA (NEE14_004245), miaA (NEE14_006655).
* 2-Oxoglutarate <=> Succinyl-CoA. 2 Reduced ferredoxin + Succinyl-CoA + CO2 + 2 H+ <=> 2 Oxidized ferredoxin + 2-Oxoglutarate + CoA (R01197, EC 1.2.7.11, 1.2.7.3). Catalysed by 2-oxoglutarate/2-oxoacid ferredoxin oxidoreductase subunit alpha: NEE14_002500; 2-oxoglutarate/2-oxoacid ferredoxin oxidoreductase subunit beta: NEE14_012745.
* 2-Oxoglutarate <=> Succinyl-CoA. 2-Oxoglutarate + CoA + NAD+ <=> Succinyl-CoA + CO2 + NADH + H+ (R08549, EC 1.2.1.105). Catalysed by dihydrolipoyl dehydrogenase: lpdA.
* L-Glutamate <=> 2-Oxoglutarate. 2 L-Glutamate + NADP+ <=> L-Glutamine + 2-Oxoglutarate + NADPH + H+ (R00114, EC 1.4.1.13). Catalysed by glutamate synthase (NADPH) large chain: gltB (NEE14_004810).
* L-Glutamate <=> L-Glutamyl 5-phosphate. ATP + L-Glutamate <=> ADP + L-Glutamyl 5-phosphate (R00239, EC 2.7.2.11). Catalysed by glutamate 5-kinase: proB (NEE14_013815).
* N-Acetyl-L-glutamate <=> N-Acetyl-L-glutamate 5-phosphate. ATP + N-Acetyl-L-glutamate <=> ADP + N-Acetyl-L-glutamate 5-phosphate (R02649, EC 2.7.2.8). Catalysed by acetylglutamate kinase: argB (NEE14_008105).
* L-Serine <=> O-Phospho-L-serine. O-Phospho-L-serine + H2O <=> L-Serine + Orthophosphate (R00582, EC 3.1.3.3). Catalysed by phosphoserine phosphatase: serB (NEE14_003375).
* O-Phospho-L-serine <=> 3-Phosphonooxypyruvate. O-Phospho-L-serine + 2-Oxoglutarate <=> 3-Phosphonooxypyruvate + L-Glutamate (R04173, EC 2.6.1.52). Catalysed by phosphoserine aminotransferase: serC (NEE14_007535).
* L-Homocysteine <=> L-Methionine. 5-Methyltetrahydrofolate + L-Homocysteine <=> Tetrahydrofolate + L-Methionine (R00946, EC 2.1.1.13). Catalysed by 5-methyltetrahydrofolate--homocysteine methyltransferase: metH (NEE14_015790).
* 2-(2'-Methylthio)ethylmalic acid <=> 3-(2'-Methylthio)ethylmalic acid (R08620, EC 4.2.1.170). Catalysed by 3-isopropylmalate/(R)-2-methylmalate dehydratase large subunit: leuC.
* 2-Phospho-D-glycerate <=> Phosphoenolpyruvate. 2-Phospho-D-glycerate <=> Phosphoenolpyruvate + H2O (R00658, EC 4.2.1.11). Catalysed by enolase 1/2/3: eno (NEE14_000240).
* 2-Phospho-D-glycerate <=> 3-Phospho-D-glycerate (R01518, EC 5.4.2.12). Catalysed by 2,3-bisphosphoglycerate-independent phosphoglycerate mutase: gpmI (NEE14_011000); 2,3-bisphosphoglycerate-independent phosphoglycerate mutase: NEE14_007160.
* Ammonia <=> L-Glutamine. L-Glutamine + H2O <=> L-Glutamate + Ammonia (R00256, EC 6.3.5.5). Catalysed by carbamoyl-phosphate synthase large subunit: carB; carbamoyl-phosphate synthase small subunit: carA.
* L-Proline <=> (S)-1-Pyrroline-5-carboxylate. L-Proline + NAD+ <=> (S)-1-Pyrroline-5-carboxylate + NADH + H+ (R01248, EC 1.5.1.2). Catalysed by pyrroline-5-carboxylate reductase: proC (NEE14_013805).
* L-Proline <=> (S)-1-Pyrroline-5-carboxylate. L-Proline + NADP+ <=> (S)-1-Pyrroline-5-carboxylate + NADPH + H+ (R01251, EC 1.5.1.2). Catalysed by pyrroline-5-carboxylate reductase: proC.
* CDP-diacylglycerol <=> Phosphatidylserine. CDP-diacylglycerol + L-Serine <=> CMP + Phosphatidylserine (R01800, EC 2.7.8.8). Catalysed by CDP-diacylglycerol---serine O-phosphatidyltransferase: pssA (NEE14_010400).
* N-Acetyl-L-glutamate 5-semialdehyde <=> N-Acetyl-L-glutamate 5-phosphate. N-Acetyl-L-glutamate 5-semialdehyde + Orthophosphate + NADP+ <=> N-Acetyl-L-glutamate 5-phosphate + NADPH + H+ (R03443, EC 1.2.1.38). Catalysed by N-acetyl-gamma-glutamyl-phosphate reductase: argC (NEE14_000275).
* D-Ribulose 5-phosphate <=> D-Xylulose 5-phosphate (R01529, EC 5.1.3.1). Catalysed by ribulose-phosphate 3-epimerase: rpe (NEE14_000925).
* 2-Polyprenyl-6-methoxy-1,4-benzoquinone <=> 2-Polyprenyl-3-methyl-6-methoxy-1,4-benzoquinone. 2-Polyprenyl-6-methoxy-1,4-benzoquinone + S-Adenosyl-L-methionine <=> 2-Polyprenyl-3-methyl-6-methoxy-1,4-benzoquinone + S-Adenosyl-L-homocysteine (R08774). Catalysed by demethylmenaquinone methyltransferase / 2-methoxy-6-polyprenyl-1,4-benzoquinol methylase: ubiE.
* D-Fructose 6-phosphate <=> D-Fructose 1,6-bisphosphate. ATP + D-Fructose 6-phosphate <=> ADP + D-Fructose 1,6-bisphosphate (R00756, EC 2.7.1.11). Catalysed by 6-phosphofructokinase 1: pfkA (NEE14_008715).
* D-Fructose 1,6-bisphosphate <=> Glycerone phosphate + D-Glyceraldehyde 3-phosphate (R01068, EC 4.1.2.13). Catalysed by fructose-bisphosphate aldolase, class II: NEE14_007080.
* D-Glyceraldehyde 3-phosphate <=> Glycerone phosphate (R01015, EC 5.3.1.1). Catalysed by triosephosphate isomerase (TIM): tpiA (NEE14_013620).
* D-Glyceraldehyde 3-phosphate <=> 3-Phospho-D-glyceroyl phosphate. D-Glyceraldehyde 3-phosphate + Orthophosphate + NAD+ <=> 3-Phospho-D-glyceroyl phosphate + NADH + H+ (R01061, EC 1.2.1.12). Catalysed by glyceraldehyde 3-phosphate dehydrogenase (phosphorylating): gap (NEE14_006650).
* D-Ribose 5-phosphate <=> D-Ribulose 5-phosphate (R01056, EC 5.3.1.6). Catalysed by ribose 5-phosphate isomerase B: rpiB (NEE14_004060).
* D-Fructose 6-phosphate <=> D-Fructose 1,6-bisphosphate. D-Fructose 1,6-bisphosphate + H2O <=> D-Fructose 6-phosphate + Orthophosphate (R00762, EC 3.1.3.11). Catalysed by fructose-1,6-bisphosphatase III: NEE14_010065.
* 2-Oxoadipate <=> Glutaryl-CoA. 2-Oxoadipate + CoA + NAD+ <=> Glutaryl-CoA + CO2 + NADH + H+ (R01933, EC 1.2.1.-). Catalysed by dihydrolipoyl dehydrogenase: lpdA.
* Indole <=> L-Tryptophan. L-Serine + Indole <=> L-Tryptophan + H2O (R00674, EC 4.2.1.20). Catalysed by tryptophan synthase alpha chain: trpA.
* meso-2,6-Diaminoheptanedioate <=> L-2-Amino-6-oxoheptanedioate. meso-2,6-Diaminoheptanedioate + NADP+ + H2O <=> L-2-Amino-6-oxoheptanedioate + Ammonia + NADPH + H+ (R02755, EC 1.4.1.16). Catalysed by diaminopimelate dehydrogenase: NEE14_013500.
* L-Arginine <=> Agmatine. L-Arginine <=> Agmatine + CO2 (R00566, EC 4.1.1.19). Catalysed by arginine decarboxylase: speA (NEE14_002180).
* N1-[(S)-3-amino-3-carboxypropyl]agmatine <=> N1-(3-Aminopropyl)agmatine. N1-[(S)-3-amino-3-carboxypropyl]agmatine <=> N1-(3-Aminopropyl)agmatine + CO2 (R13284, EC 4.1.1.127). Catalysed by carboxyaminopropylagmatine decarboxylase: nspC (NEE14_001915).
* D-Glucose 1-phosphate <=> alpha-D-Glucose 6-phosphate (R00959, EC 5.4.2.2). Catalysed by phosphoglucomutase: NEE14_004895.
* D-Glucose 1-phosphate <=> D-Glucose 6-phosphate (R08639, EC 5.4.2.2). Catalysed by phosphoglucomutase: NEE14_004895.
* myo-Inositol <=> 2,4,6/3,5-Pentahydroxycyclohexanone. myo-Inositol + NAD+ <=> 2,4,6/3,5-Pentahydroxycyclohexanone + NADH + H+ (R01183, EC 1.1.1.18). Catalysed by myo-inositol 2-dehydrogenase / D-chiro-inositol 1-dehydrogenase: NEE14_006055.
* Starch <=> D-Glucose 1-phosphate. Starch + Orthophosphate <=> Amylose + D-Glucose 1-phosphate (R02111, EC 2.4.1.1). Catalysed by glycogen phosphorylase: glgP (NEE14_007205); 4-alpha-glucanotransferase: NEE14_011240; pullulanase: pulA (NEE14_011230).
* L-Homoserine <=> O-Succinyl-L-homoserine. Succinyl-CoA + L-Homoserine <=> CoA + O-Succinyl-L-homoserine (R01777, EC 2.3.1.46). Catalysed by homoserine O-succinyltransferase/O-acetyltransferase: metA (NEE14_006700).
* L-Threonine <=> Glycine. L-Threonine <=> Glycine + Acetaldehyde (R00751, EC 4.1.2.48). Catalysed by threonine aldolase: NEE14_014705.
* Penicillin <=> Penicilloic acid. Penicillin + H2O <=> Penicilloic acid (R06363, EC 3.5.2.6). Catalysed by beta-lactamase class A: bla (NEE14_011875).
* IMP <=> 1-(5'-Phosphoribosyl)-5-formamido-4-imidazolecarboxamide. IMP + H2O <=> 1-(5'-Phosphoribosyl)-5-formamido-4-imidazolecarboxamide (R01127, EC 3.5.4.10). Catalysed by phosphoribosylaminoimidazolecarboxamide formyltransferase / IMP cyclohydrolase: purH (NEE14_014600).
* Xanthosine 5'-phosphate <=> Xanthine. Xanthosine 5'-phosphate + Diphosphate <=> Xanthine + 5-Phospho-alpha-D-ribose 1-diphosphate (R02142, EC 2.4.2.22, 2.4.2.8). Catalysed by hypoxanthine phosphoribosyltransferase: NEE14_008005; xanthine phosphoribosyltransferase: xpt (NEE14_014720).
* Xanthosine 5'-phosphate <=> Xanthosine. Xanthosine 5'-phosphate + H2O <=> Xanthosine + Orthophosphate (R02719, EC 3.1.3.5). Catalysed by 5'/3'-nucleotidase: surE (NEE14_012665).
* L-Asparagine <=> L-Aspartate. ATP + L-Aspartate + Ammonia <=> AMP + Diphosphate + L-Asparagine (R00483, EC 6.3.1.1). Catalysed by aspartate--ammonia ligase: asnA (NEE14_009125).
* Sulfate <=> Adenylyl sulfate. ATP + Sulfate <=> Diphosphate + Adenylyl sulfate (R00529, EC 2.7.7.4). Catalysed by sulfate adenylyltransferase subunit 1: cysN (NEE14_001720); sulfate adenylyltransferase subunit 2: cysD (NEE14_001710).
* L-Asparagine <=> L-Aspartate. ATP + L-Aspartate + L-Glutamine + H2O <=> AMP + Diphosphate + L-Asparagine + L-Glutamate (R00578, EC 6.3.5.4). Catalysed by asparagine synthase (glutamine-hydrolysing): asnB (NEE14_004800).
* N-Acetylornithine <=> N-Acetyl-L-glutamate 5-semialdehyde. N-Acetylornithine + 2-Oxoglutarate <=> N-Acetyl-L-glutamate 5-semialdehyde + L-Glutamate (R02283, EC 2.6.1.11). Catalysed by acetylornithine/N-succinyldiaminopimelate aminotransferase: NEE14_000270.
* 5-Phosphoribosylamine <=> 5'-Phosphoribosylglycinamide. ATP + 5-Phosphoribosylamine + Glycine <=> ADP + Orthophosphate + 5'-Phosphoribosylglycinamide (R04144, EC 6.3.4.13). Catalysed by phosphoribosylamine---glycine ligase: purD (NEE14_010755).
* 5'-Phosphoribosylglycinamide <=> 5'-Phosphoribosyl-N-formylglycinamide. 10-Formyltetrahydrofolate + 5'-Phosphoribosylglycinamide <=> Tetrahydrofolate + 5'-Phosphoribosyl-N-formylglycinamide (R04325, EC 2.1.2.2). Catalysed by phosphoribosylglycinamide formyltransferase 1: purN (NEE14_010940).
* 5'-Phosphoribosyl-N-formylglycinamide <=> 2-(Formamido)-N1-(5'-phosphoribosyl)acetamidine. ATP + 5'-Phosphoribosyl-N-formylglycinamide + L-Glutamine + H2O <=> ADP + Orthophosphate + 2-(Formamido)-N1-(5'-phosphoribosyl)acetamidine + L-Glutamate (R04463, EC 6.3.5.3). Catalysed by phosphoribosylformylglycinamidine synthase: purL (NEE14_013775).
* 5-Carboxyamino-1-(5-phospho-D-ribosyl)imidazole <=> 1-(5-Phospho-D-ribosyl)-5-amino-4-imidazolecarboxylate (R07405, EC 5.4.99.18). Catalysed by 5-(carboxyamino)imidazole ribonucleotide mutase: purE (NEE14_012180).
* 1-(5'-Phosphoribosyl)-5-amino-4-(N-succinocarboxamide)-imidazole <=> 1-(5'-Phosphoribosyl)-5-amino-4-imidazolecarboxamide. 1-(5'-Phosphoribosyl)-5-amino-4-(N-succinocarboxamide)-imidazole <=> Fumarate + 1-(5'-Phosphoribosyl)-5-amino-4-imidazolecarboxamide (R04559, EC 4.3.2.2). Catalysed by adenylosuccinate lyase: purB (NEE14_008875).
* 1-(5'-Phosphoribosyl)-5-amino-4-imidazolecarboxamide <=> 1-(5'-Phosphoribosyl)-5-formamido-4-imidazolecarboxamide. 10-Formyltetrahydrofolate + 1-(5'-Phosphoribosyl)-5-amino-4-imidazolecarboxamide <=> Tetrahydrofolate + 1-(5'-Phosphoribosyl)-5-formamido-4-imidazolecarboxamide (R04560, EC 2.1.2.3). Catalysed by phosphoribosylaminoimidazolecarboxamide formyltransferase / IMP cyclohydrolase: purH.
* 2-Octaprenyl-6-methoxy-1,4-benzoquinone <=> 2-Octaprenyl-3-methyl-6-methoxy-1,4-benzoquinone. 2-Octaprenyl-6-methoxy-1,4-benzoquinone + S-Adenosyl-L-methionine <=> 2-Octaprenyl-3-methyl-6-methoxy-1,4-benzoquinone + S-Adenosyl-L-homocysteine (R04990). Catalysed by demethylmenaquinone methyltransferase / 2-methoxy-6-polyprenyl-1,4-benzoquinol methylase: ubiE.
* Enzyme N6-(dihydrolipoyl)lysine + NAD+ <=> Enzyme N6-(lipoyl)lysine + NADH + H+ (R07618, EC 1.8.1.4). Catalysed by dihydrolipoyl dehydrogenase: lpdA.

## Other genes on the map
* ppdK (NEE14_001640): pyruvate, orthophosphate dikinase [K01006; EC 2.7.9.1]

## Modules complete in this genome
* Lysine biosynthesis, DAP aminotransferase pathway, aspartate => lysine (M00527)
* Valine/isoleucine biosynthesis, pyruvate => valine / 2-oxobutanoate => isoleucine (M00019)
* Cysteine biosynthesis, serine => cysteine (M00021)
* Tryptophan biosynthesis, chorismate => tryptophan (M00023)
* Histidine biosynthesis, PRPP => histidine (M00026)
* Leucine biosynthesis, 2-oxoisovalerate => 2-oxoisocaproate (M00432)
* dTDP-L-Rha biosynthesis, Glc-1P => dTDP-L-Rha (M00793)
